Oxidative phosphorylation in an organism or community that the file does not name
Subsystem of Lu2021_Ylipolytica_MODEL2109130007 (rpazuki/Organisms-Of-Interest), a genome-scale metabolic model of an organism or community that the file does not name. It holds 13 reactions and 60 genes.

- ADP [mitochondrion] + 3 H+ [cytoplasm] + phosphate [mitochondrion] -> ATP [mitochondrion] + 2 H+ [mitochondrion] + H2O [mitochondrion]. ATP synthase (EC 3.6.3.14), encoded by (YBL099W and YBR039W and YDL004W and YDR298C and YDR322C-A and YDR377W and YJR121W and YKL016C and YLR295C and YML081C-A and YPL078C) or (YBL099W and YBR039W and YDL004W and YDR298C and YDR377W and YJR121W and YKL016C and YLR295C and YML081C-A and YPL078C and YPR020W) or (YBL099W and YBR039W and YCL005W-A and YDL004W and YDR298C and YDR322C-A and YDR377W and YJL180C and YJR121W and YKL016C and YLR295C and YLR393W and YML081C-A and YNL315C and YOL077W-A and YPL078C). PMID 6223276, 10576729.
- ATP [cytoplasm] + H2O [cytoplasm] -> ADP [cytoplasm] + H+ [extracellular] + phosphate [cytoplasm]. ATPase, cytosolic (EC 3.6.1.5, 3.6.3.6), encoded by YER005W. PMID 10409709.
- farnesyl diphosphate + ferroheme b + H2O -> diphosphate + heme o in the mitochondrion. Heme O synthase (EC 2.5.1.-), encoded by YPL172C. PMID 11788607.
- diphosphate + H2O -> H+ + 2 phosphate in the cytoplasm. inorganic diphosphatase (EC 3.6.1.1), encoded by YBR011C. PMID 8224193.
- succinate + ubiquinone-6 <-> fumarate + ubiquinol-6 in the mitochondrion. succinate dehydrogenase (ubiquinone-6) (EC 1.3.5.1), encoded by YDR178W and YKL148C and YKL141W and YLL041C. PMID 9929002.
- carboxyacetyl-ACP + H+ + butanoyl-ACP -> CO2 + ACP1 + 3-oxo-hexanoyl-ACP in the mitochondrion. B-ketoacyl-ACP synthase (3-oxo-hexanoyl-ACP) (EC 2.3.1.41), encoded by YER061C and YKL192C. PMID 8412701.
- acetyl-CoA + ACP1 <-> acetyl-ACP + CoA in the mitochondrion. acetyl-CoA ACP transacylase, encoded by YKL192C. PMID 15387819.
- acetyl-ACP + carboxyacetyl-ACP + H+ -> CO2 + ACP1 + acetoacetyl-ACP in the mitochondrion. B-ketoacyl-ACP synthase (acetoacetyl-ACP) (EC 2.3.1.41), encoded by YER061C and YKL192C. PMID 8412701.
- carboxyacetyl-ACP + H+ + hexanoyl-ACP -> CO2 + ACP1 + 3-oxo-octanoyl-ACP in the mitochondrion. B-ketoacyl-ACP synthase (3-oxo-octanoyl-ACP) (EC 2.3.1.41), encoded by YER061C and YKL192C. PMID 8412701.
- ATP [cytoplasm] + H+ [cytoplasm] + H2O [cytoplasm] -> ADP [cytoplasm] + 2 H+ [Golgi] + phosphate [cytoplasm]. V-ATPase, Golgi (EC 3.1.-.-, 3.6.3.14), encoded by (YBR127C and YDL185W and YEL027W and YEL051W and YGR020C and YHR026W and YHR039C-A and YKL080W and YLR447C and YMR054W and YOR332W and YPL234C and YPR036W) or (YBR127C and YDL185W and YEL027W and YEL051W and YGR020C and YHR026W and YHR039C-A and YKL080W and YLR447C and YMR054W and YOR332W and YPL234C and YPR036W). PMID 11278748, 11836511.
- ATP [cytoplasm] + H+ [cytoplasm] + H2O [cytoplasm] -> ADP [cytoplasm] + 2 H+ [vacuole] + phosphate [cytoplasm]. V-ATPase, vacuole (EC 3.1.-.-, 3.6.3.14), encoded by (YBR127C and YDL185W and YEL027W and YEL051W and YGR020C and YHR026W and YHR039C-A and YKL080W and YLR447C and YMR054W and YOR332W and YPL234C and YPR036W) or (YBR127C and YDL185W and YEL027W and YEL051W and YGR020C and YHR026W and YHR039C-A and YKL080W and YLR447C and YMR054W and YOR332W and YPL234C and YPR036W). PMID 11278748, 11836511.
- ferrocytochrome c [mitochondrion] + 1.266 H+ [mitochondrion] + 0.25 oxygen [mitochondrion] -> ferricytochrome c [mitochondrion] + 0.633 H+ [cytoplasm] + 0.5 H2O [mitochondrion]. ferrocytochrome-c:oxygen oxidoreductase (EC 1.9.3.1), encoded by (YCR087C-A and YDL067C and YDR231C and YHR116W and YLL018C-A and YPL132W) or (YDL067C and YEL039C and YGL187C and YGL191W and YHR051W and YLR039C and YLR395C and YMR256C and YNL052W) or (YCR087C-A and YDL067C and YDR231C and YHR116W and YLL018C-A and YPL132W). PMID 21964735.
- 2 ferricytochrome c [mitochondrion] + 1.266 H+ [mitochondrion] + ubiquinol-6 [mitochondrion] -> 2 ferrocytochrome c [mitochondrion] + 2.532 H+ [cytoplasm] + ubiquinone-6 [mitochondrion]. ubiquinol:ferricytochrome c reductase (EC 1.10.2.2), encoded by YDR529C and YEL024W and YEL039C and YFR033C and YGR183C and YJL166W and YOR065W and YPR191W.